One subsystem of Results_151006_Aerobic_0.25_iMM904_NADcorrected_1127_FTHFLm_Rintala_Aerobic_g_m_n_c (tlawrence3/Tasmanian-Devil), a genome-scale metabolic model of Saccharomyces cerevisiae S288C: 9 reactions and 2 genes.
The model file names no subsystems; reactions are grouped by the subsystem or pathway that their identifiers have in BiGG, VMH, KEGG or MetaCyc, so a group may be only a fragment of its pathway.

reaction | equation | compartment | EC | gene rule | PMID
4 amino 5 hydroxymethyl 2 methylpyrimidine synthetase | 5 amino 1 5 phospho D ribosyl imidazole -> 4 Amino 5 hydroxymethyl 2 methylpyrimidine + Glycolaldehyde | cytosol | - | - | -
Thiamin diphosphatase  extracellular | Thiamine_diphosphate -> Thiamin | extracellular space | 3.1.3.2 | PHO3 | -
Thiamin phosphatase | Thiamin_monophosphate -> Thiamin | cytosol | 3.1.3.2 | - | -
Thiamine diphosphokinase | Thiamin -> Thiamine_diphosphate | cytosol | 2.7.6.2 | THI80 | -
Thiamine diphosphate kinase | Thiamine_diphosphate -> Thiamin_triphosphate | cytosol | 2.7.4.15, 2.7.6.2 | THI80 | -
Thiaminase | Thiamin -> 4 Amino 5 hydroxymethyl 2 methylpyrimidine + 4 Methyl 5 2 hydroxyethyl thiazole | cytosol | 3.5.99.2 | - | -
Thiamin phosphatase  extracellular | Thiamin_monophosphate -> Thiamin | extracellular space | 3.1.3.2 | PHO3 | -
Thiazole phosphate synthesis  xylulose 5 phosphate   yeast specific | O Acetyl L homoserine + L_Cysteine + Glycine + D Xylulose 5 phosphate -> 4_Aminobutanoate + 4 Methyl 5 2 phosphoethyl thiazole + Acetate + CO2 + Pyruvate | cytosol | - | - | -
Thiazole phosphate synthesis  ribose 5 phosphate   yeast specifc | O Acetyl L homoserine + L_Cysteine + Glycine + alpha D Ribose 5 phosphate -> 4_Aminobutanoate + 4 Methyl 5 2 phosphoethyl thiazole + Acetate + CO2 + Pyruvate | cytosol | - | - | -

Genes: PHO3, THI80

Subsystem: Thiamine metabolism